modelKMX_COL (edkerk/pcSecYeastSpecies): Reactions with no subsystem (part 24 of 107)
Organism: an organism or community that the file does not name
17128 reactions and 738 genes.

reaction | equation | compartment | EC | gene rule | PMID
KLMA 30204 M8 GLNG Golgi N linked glycosylation III sec MPoLII complex | 7.8 GDP-alpha-D-mannose[Golgi] + KLMA 30204 M8 GNG G2[Golgi] → 7.8 GDP[Golgi] + KLMA 30204 M8 GNG G3[Golgi] | Golgi | - | - | -
KLMA 30204 M8 GLNG Golgi N linked glycosylation II sec Mnn1p Mnn2p Mnn5p complex | GDP-alpha-D-mannose[Golgi] + KLMA 30204 M8 GNG G3[Golgi] → GDP[Golgi] + KLMA 30204 M8 GNG G4[Golgi] | Golgi | - | - | -
KLMA_30204_M8_GNG_G4 Mature | KLMA 30204 M8 GNG G4[Golgi] → KLMA 30204 M8 GNG G4 mature[Golgi] | Golgi | - | - | -
KLMA_30208_ERAD2B | KLMA_30208_misf → KLMA_30208_misf_G1 | endoplasmic reticulum | - | - | -
KLMA_30208_ER no real function3 | KLMA_30208_misf_G1 → KLMA_30208_misf_G2 | endoplasmic reticulum | - | - | -
KLMA_30208_ER no real function4 | KLMA_30208_misf_G2 → KLMA_30208_misf_G3 | endoplasmic reticulum | - | - | -
KLMA 30208 GPImisfoldII | KLMA_30208_misf_G3 → KLMA_30208_misf_G4 | endoplasmic reticulum | - | - | -
KLMA_30208_Survaliancecplx formation of misfoled protein_Yos9p_Hrd3p_Hrd1p_Usa1p_Der1p | KLMA_30208_misf_G4 → KLMA_30208_misf_G5 | endoplasmic reticulum | - | - | -
KLMA 30208 ERAD sec Dsk2p Rad23p Uba1p complex | KLMA 30208 misf G6 → KLMA 30208 misfolding | cytoplasm | - | - | -
KLMA_30208_degradation_misfolding_c | KLMA 30208 misfolding → KLMA 30208 subunit | cytoplasm | - | - | -
r_KLMA_30208_subunit_degradation | 141 ATP + 141 H2O + KLMA 30208 subunit → 141 H+ + 141 ADP + 141 phosphate + 7 L-glycine + 11 L-serine + 5 L-glutamate + 3 L-glutamine + 8 L-aspartate + 4 L-alanine + 8 L-asparagine + 4 L-arginine + 8 L-threonine + L-cysteine + 2 L-tryptophan + 4 L-methionine + 10 L-leucine + 5 L-valine + 6 L-isoleucine + 9 L-lysine + L-proline + 2 L-histidine + 10 L-phenylalanine + 2 L-tyrosine | cytoplasm | - | - | -
KLMA_30208_cycle_accumulation | KLMA_30208_misf → KLMA_30208_misf2 | endoplasmic reticulum | - | - | -
KLMA_30208 Mature | KLMA_30208[Golgi] → KLMA 30208 mature[Golgi] | Golgi | - | - | -
KLMA_30221_ERAD2B | KLMA_30221_misf → KLMA_30221_misf_G1 | endoplasmic reticulum | - | - | -
KLMA_30221_ER no real function3 | KLMA_30221_misf_G1 → KLMA_30221_misf_G2 | endoplasmic reticulum | - | - | -
KLMA_30221_ER no real function4 | KLMA_30221_misf_G2 → KLMA_30221_misf_G3 | endoplasmic reticulum | - | - | -
KLMA 30221 GPImisfoldII | KLMA_30221_misf_G3 → KLMA_30221_misf_G4 | endoplasmic reticulum | - | - | -
KLMA 30221 sec Cue1p Ubc6p Ubc7p Hrd1p Hrd3p Der1p complex | KLMA_30221_misf_G4 → KLMA_30221_misf_G5 | endoplasmic reticulum | - | - | -
KLMA_30221_ERADM2_sec_Cue1p_Ubc6p_Ubc7p_Doa10p_complex | KLMA_30221_misf_G4 → KLMA_30221_misf_G5 | endoplasmic reticulum | - | - | -
KLMA 30221 ERAD sec Dsk2p Rad23p Uba1p complex | KLMA 30221 misf G6 → KLMA 30221 misfolding | cytoplasm | - | - | -
KLMA_30221_degradation_misfolding_c | KLMA 30221 misfolding → KLMA 30221 subunit | cytoplasm | - | - | -
r_KLMA_30221_subunit_degradation | 673 ATP + 673 H2O + KLMA 30221 subunit → 673 H+ + 673 ADP + 673 phosphate + 18 L-glycine + 37 L-serine + 27 L-glutamate + 14 L-glutamine + 43 L-aspartate + 20 L-alanine + 23 L-asparagine + 26 L-arginine + 28 L-threonine + 2 L-cysteine + 16 L-tryptophan + 20 L-methionine + 50 L-leucine + 34 L-valine + 28 L-isoleucine + 33 L-lysine + 23 L-proline + 25 L-histidine + 34 L-phenylalanine + 18 L-tyrosine | cytoplasm | - | - | -
KLMA_30221_cycle_accumulation | KLMA_30221_misf → KLMA_30221_misf2 | endoplasmic reticulum | - | - | -
KLMA_30221 Mature | KLMA_30221[Golgi] → KLMA 30221 mature[Golgi] | Golgi | - | - | -
KLMA_30221_mature_GLER3_final demand | KLMA_30221_mature → KLMA_30221_folding | endoplasmic reticulum | - | - | -
KLMA_30224 folding into n | KLMA 30224 peptide → KLMA 30224 folding | nucleus | - | - | -
KLMA_30224 Misfolding | KLMA 30224 folding → KLMA 30224 misfolding | nucleus | - | - | -
KLMA_30224 Misfolding | KLMA 30224 misfolding → KLMA 30224 subunit | nucleus | - | - | -
KLMA 30233 M9 ERAD2B | KLMA_30233_M9_misf → KLMA_30233_M9_misf_G1 | endoplasmic reticulum | - | - | -
KLMA 30233 M9 GPImisfoldII | KLMA_30233_M9_misf_G3 → KLMA_30233_M9_misf_G4 | endoplasmic reticulum | - | - | -
KLMA 30233 M9 sec Cue1p Ubc6p Ubc7p Hrd1p Hrd3p Der1p complex | KLMA_30233_M9_misf_G4 → KLMA_30233_M9_misf_G5 | endoplasmic reticulum | - | - | -
KLMA 30233 M9 ERADM2 sec Cue1p Ubc6p Ubc7p Doa10p complex | KLMA_30233_M9_misf_G4 → KLMA_30233_M9_misf_G5 | endoplasmic reticulum | - | - | -
KLMA_30233_degradation_misfolding_c | KLMA 30233 misfolding → KLMA 30233 subunit | cytoplasm | - | - | -
r_KLMA_30233_subunit_degradation | 941 ATP + 941 H2O + KLMA 30233 subunit → 941 H+ + 941 ADP + 941 phosphate + 50 L-glycine + 50 L-serine + 29 L-glutamate + 17 L-glutamine + 37 L-aspartate + 37 L-alanine + 35 L-asparagine + 28 L-arginine + 40 L-threonine + 11 L-cysteine + 24 L-tryptophan + 24 L-methionine + 75 L-leucine + 51 L-valine + 40 L-isoleucine + 37 L-lysine + 35 L-proline + 20 L-histidine + 49 L-phenylalanine + 36 L-tyrosine | cytoplasm | - | - | -
KLMA 30233 M9 cycle accumulation | KLMA_30233_M9_misf → KLMA_30233_M9_misf2 | endoplasmic reticulum | - | - | -
KLMA 30233 M8 GLNG Golgi N linked glycosylation I sec Och1p complex | 3 GDP-alpha-D-mannose[Golgi] + KLMA 30233 M8[Golgi] → 3 GDP[Golgi] + KLMA 30233 M8 GNG G1[Golgi] | Golgi | - | - | -
KLMA 30233 M8 GLNG Golgi N linked glycosylation II sec MPOLI complex | 3 GDP-alpha-D-mannose[Golgi] + KLMA 30233 M8 GNG G1[Golgi] → 3 GDP[Golgi] + KLMA 30233 M8 GNG G2[Golgi] | Golgi | - | - | -
KLMA 30233 M8 GLNG Golgi N linked glycosylation III sec MPoLII complex | 23.4 GDP-alpha-D-mannose[Golgi] + KLMA 30233 M8 GNG G2[Golgi] → 23.4 GDP[Golgi] + KLMA 30233 M8 GNG G3[Golgi] | Golgi | - | - | -
KLMA 30233 M8 GLNG Golgi N linked glycosylation II sec Mnn1p Mnn2p Mnn5p complex | 3 GDP-alpha-D-mannose[Golgi] + KLMA 30233 M8 GNG G3[Golgi] → 3 GDP[Golgi] + KLMA 30233 M8 GNG G4[Golgi] | Golgi | - | - | -
KLMA_30233_M8_GNG_G4 Mature | KLMA 30233 M8 GNG G4[Golgi] → KLMA 30233 M8 GNG G4 mature[Golgi] | Golgi | - | - | -
KLMA 30234 GPI G6 M9 ERAD2B | KLMA_30234_GPI_G6_M9_misf → KLMA_30234_GPI_G6_M9_misf_G1 | endoplasmic reticulum | - | - | -
KLMA_30234_GPI_G6_M9_Survaliancecplx formation of misfoled protein_Yos9p_Hrd3p_Hrd1p_Usa1p_Der1p | KLMA_30234_GPI_G6_M9_misf_G4 → KLMA_30234_GPI_G6_M9_misf_G5 | endoplasmic reticulum | - | - | -
KLMA_30234_degradation_misfolding_c | KLMA 30234 misfolding → KLMA 30234 subunit | cytoplasm | - | - | -
r_KLMA_30234_subunit_degradation | 530 ATP + 530 H2O + KLMA 30234 subunit → 530 H+ + 530 ADP + 530 phosphate + 20 L-glycine + 39 L-serine + 13 L-glutamate + 12 L-glutamine + 14 L-aspartate + 25 L-alanine + 19 L-asparagine + 12 L-arginine + 24 L-threonine + 4 L-cysteine + 7 L-tryptophan + 11 L-methionine + 53 L-leucine + 38 L-valine + 39 L-isoleucine + 11 L-lysine + 8 L-proline + 10 L-histidine + 36 L-phenylalanine + 14 L-tyrosine | cytoplasm | - | - | -
KLMA 30234 GPI G6 M9 cycle accumulation | KLMA_30234_GPI_G6_M9_misf → KLMA_30234_GPI_G6_M9_misf2 | endoplasmic reticulum | - | - | -
KLMA 30234 GPI G6 M8 GLNG Golgi N linked glycosylation I sec Och1p complex | GDP-alpha-D-mannose[Golgi] + KLMA 30234 GPI G6 M8[Golgi] → GDP[Golgi] + KLMA 30234 GPI G6 M8 GNG G1[Golgi] | Golgi | - | - | -
KLMA 30234 GPI G6 M8 GLNG Golgi N linked glycosylation II sec MPOLI complex | GDP-alpha-D-mannose[Golgi] + KLMA 30234 GPI G6 M8 GNG G1[Golgi] → GDP[Golgi] + KLMA 30234 GPI G6 M8 GNG G2[Golgi] | Golgi | - | - | -
KLMA 30234 GPI G6 M8 GLNG Golgi N linked glycosylation III sec MPoLII complex | 7.8 GDP-alpha-D-mannose[Golgi] + KLMA 30234 GPI G6 M8 GNG G2[Golgi] → 7.8 GDP[Golgi] + KLMA 30234 GPI G6 M8 GNG G3[Golgi] | Golgi | - | - | -
KLMA 30234 GPI G6 M8 GLNG Golgi N linked glycosylation II sec Mnn1p Mnn2p Mnn5p complex | GDP-alpha-D-mannose[Golgi] + KLMA 30234 GPI G6 M8 GNG G3[Golgi] → GDP[Golgi] + KLMA 30234 GPI G6 M8 GNG G4[Golgi] | Golgi | - | - | -
KLMA_30234_GPI_G6_M8_GNG_G4 Mature | KLMA 30234 GPI G6 M8 GNG G4[Golgi] → KLMA 30234 GPI G6 M8 GNG G4 mature[Golgi] | Golgi | - | - | -
KLMA_30243 folding into m | KLMA 30243 peptide → KLMA 30243 folding | mitochondrion | - | - | -
KLMA_30243 Misfolding | KLMA 30243 folding → KLMA 30243 misfolding | mitochondrion | - | - | -
KLMA_30243 Misfolding | KLMA 30243 misfolding → KLMA 30243 subunit | mitochondrion | - | - | -
KLMA 30247 OG M1 M9 ERAD2B | KLMA_30247_OG_M1_M9_misf → KLMA_30247_OG_M1_M9_misf_G1 | endoplasmic reticulum | - | - | -
KLMA 30247 OG M1 M9 GPImisfoldII | KLMA_30247_OG_M1_M9_misf_G3 → KLMA_30247_OG_M1_M9_misf_G4 | endoplasmic reticulum | - | - | -
KLMA 30247 OG M1 M9 sec Cue1p Ubc6p Ubc7p Hrd1p Hrd3p Der1p complex | KLMA_30247_OG_M1_M9_misf_G4 → KLMA_30247_OG_M1_M9_misf_G5 | endoplasmic reticulum | - | - | -
KLMA 30247 OG M1 M9 ERADM2 sec Cue1p Ubc6p Ubc7p Doa10p complex | KLMA_30247_OG_M1_M9_misf_G4 → KLMA_30247_OG_M1_M9_misf_G5 | endoplasmic reticulum | - | - | -
KLMA_30247_degradation_misfolding_c | KLMA 30247 misfolding → KLMA 30247 subunit | cytoplasm | - | - | -
r_KLMA_30247_subunit_degradation | 962 ATP + 962 H2O + KLMA 30247 subunit → 962 H+ + 962 ADP + 962 phosphate + 33 L-glycine + 57 L-serine + 46 L-glutamate + 20 L-glutamine + 40 L-aspartate + 43 L-alanine + 34 L-asparagine + 43 L-arginine + 44 L-threonine + 11 L-cysteine + 8 L-tryptophan + 19 L-methionine + 67 L-leucine + 62 L-valine + 39 L-isoleucine + 54 L-lysine + 44 L-proline + 16 L-histidine + 33 L-phenylalanine + 28 L-tyrosine | cytoplasm | - | - | -
KLMA 30247 OG M1 M9 cycle accumulation | KLMA_30247_OG_M1_M9_misf → KLMA_30247_OG_M1_M9_misf2 | endoplasmic reticulum | - | - | -
KLMA 30247 OG M1 M8 GLNG Golgi N linked glycosylation I sec Och1p complex | 3 GDP-alpha-D-mannose[Golgi] + KLMA 30247 OG M1 M8[Golgi] → 3 GDP[Golgi] + KLMA 30247 OG M1 M8 GNG G1[Golgi] | Golgi | - | - | -
KLMA 30247 OG M1 M8 GLNG Golgi N linked glycosylation II sec MPOLI complex | 3 GDP-alpha-D-mannose[Golgi] + KLMA 30247 OG M1 M8 GNG G1[Golgi] → 3 GDP[Golgi] + KLMA 30247 OG M1 M8 GNG G2[Golgi] | Golgi | - | - | -
KLMA 30247 OG M1 M8 GLNG Golgi N linked glycosylation III sec MPoLII complex | 23.4 GDP-alpha-D-mannose[Golgi] + KLMA 30247 OG M1 M8 GNG G2[Golgi] → 23.4 GDP[Golgi] + KLMA 30247 OG M1 M8 GNG G3[Golgi] | Golgi | - | - | -
KLMA 30247 OG M1 M8 GLNG Golgi N linked glycosylation II sec Mnn1p Mnn2p Mnn5p complex | 3 GDP-alpha-D-mannose[Golgi] + KLMA 30247 OG M1 M8 GNG G3[Golgi] → 3 GDP[Golgi] + KLMA 30247 OG M1 M8 GNG G4[Golgi] | Golgi | - | - | -
KLMA 30247 OG M1 M8 GNG G4 GLOG Golgi O linked manosylation I sec Kre2p ktr1p ktr3p complex | 3 GDP-alpha-D-mannose[Golgi] + KLMA 30247 OG M1 M8 GNG G4[Golgi] → 3 GDP[Golgi] + KLMA 30247 OG M1 M8 GNG G4 GOG G1[Golgi] | Golgi | - | - | -
KLMA 30247 OG M1 M8 GNG G4 GLOG Golgi O linked manosylation II sec Mnn1p complex | 2 GDP-alpha-D-mannose[Golgi] + KLMA 30247 OG M1 M8 GNG G4 GOG G1[Golgi] → 2 GDP[Golgi] + KLMA 30247 OG M1 M8 GNG G4 GOG G2[Golgi] | Golgi | - | - | -
KLMA_30247_OG_M1_M8_GNG_G4_GOG_G2 Mature | KLMA 30247 OG M1 M8 GNG G4 GOG G2[Golgi] → KLMA 30247 OG M1 M8 GNG G4 GOG G2 mature[Golgi] | Golgi | - | - | -
KLMA_30247_OG_M1_M8_GNG_G4_GOG_G2_mature_GLER3_final demand | KLMA_30247_mature → KLMA_30247_folding | endoplasmic reticulum | - | - | -
KLMA_30267_ERAD2B | KLMA_30267_misf → KLMA_30267_misf_G1 | endoplasmic reticulum | - | - | -
KLMA_30267_ER no real function3 | KLMA_30267_misf_G1 → KLMA_30267_misf_G2 | endoplasmic reticulum | - | - | -
KLMA_30267_ER no real function4 | KLMA_30267_misf_G2 → KLMA_30267_misf_G3 | endoplasmic reticulum | - | - | -
KLMA 30267 GPImisfoldII | KLMA_30267_misf_G3 → KLMA_30267_misf_G4 | endoplasmic reticulum | - | - | -
KLMA_30267_Survaliancecplx formation of misfoled protein_Yos9p_Hrd3p_Hrd1p_Usa1p_Der1p | KLMA_30267_misf_G4 → KLMA_30267_misf_G5 | endoplasmic reticulum | - | - | -
KLMA 30267 ERAD sec Dsk2p Rad23p Uba1p complex | KLMA 30267 misf G6 → KLMA 30267 misfolding | cytoplasm | - | - | -
KLMA_30267_degradation_misfolding_c | KLMA 30267 misfolding → KLMA 30267 subunit | cytoplasm | - | - | -
r_KLMA_30267_subunit_degradation | 352 ATP + 352 H2O + KLMA 30267 subunit → 352 H+ + 352 ADP + 352 phosphate + 22 L-glycine + 14 L-serine + 16 L-glutamate + 6 L-glutamine + 16 L-aspartate + 34 L-alanine + 9 L-asparagine + 14 L-arginine + 13 L-threonine + 3 L-cysteine + 5 L-tryptophan + 7 L-methionine + 21 L-leucine + 18 L-valine + 11 L-isoleucine + 13 L-lysine + 21 L-proline + 8 L-histidine + 8 L-phenylalanine + 13 L-tyrosine | cytoplasm | - | - | -
KLMA_30267_cycle_accumulation | KLMA_30267_misf → KLMA_30267_misf2 | endoplasmic reticulum | - | - | -
KLMA_30267 Mature | KLMA_30267[Golgi] → KLMA 30267 mature[Golgi] | Golgi | - | - | -
KLMA 30269 M9 ERAD2B | KLMA_30269_M9_misf → KLMA_30269_M9_misf_G1 | endoplasmic reticulum | - | - | -
KLMA 30269 M9 GPImisfoldII | KLMA_30269_M9_misf_G3 → KLMA_30269_M9_misf_G4 | endoplasmic reticulum | - | - | -
KLMA 30269 M9 sec Cue1p Ubc6p Ubc7p Hrd1p Hrd3p Der1p complex | KLMA_30269_M9_misf_G4 → KLMA_30269_M9_misf_G5 | endoplasmic reticulum | - | - | -
KLMA 30269 M9 ERADM2 sec Cue1p Ubc6p Ubc7p Doa10p complex | KLMA_30269_M9_misf_G4 → KLMA_30269_M9_misf_G5 | endoplasmic reticulum | - | - | -
KLMA_30269_degradation_misfolding_c | KLMA 30269 misfolding → KLMA 30269 subunit | cytoplasm | - | - | -
r_KLMA_30269_subunit_degradation | 702 ATP + 702 H2O + KLMA 30269 subunit → 702 H+ + 702 ADP + 702 phosphate + 20 L-glycine + 36 L-serine + 8 L-glutamate + 17 L-glutamine + 20 L-aspartate + 29 L-alanine + 17 L-asparagine + 19 L-arginine + 33 L-threonine + 8 L-cysteine + 15 L-tryptophan + 9 L-methionine + 79 L-leucine + 45 L-valine + 37 L-isoleucine + 23 L-lysine + 26 L-proline + 7 L-histidine + 64 L-phenylalanine + 29 L-tyrosine | cytoplasm | - | - | -
KLMA 30269 M9 cycle accumulation | KLMA_30269_M9_misf → KLMA_30269_M9_misf2 | endoplasmic reticulum | - | - | -
KLMA 30269 M8 GLNG Golgi N linked glycosylation I sec Och1p complex | 2 GDP-alpha-D-mannose[Golgi] + KLMA 30269 M8[Golgi] → 2 GDP[Golgi] + KLMA 30269 M8 GNG G1[Golgi] | Golgi | - | - | -
KLMA 30269 M8 GLNG Golgi N linked glycosylation II sec MPOLI complex | 2 GDP-alpha-D-mannose[Golgi] + KLMA 30269 M8 GNG G1[Golgi] → 2 GDP[Golgi] + KLMA 30269 M8 GNG G2[Golgi] | Golgi | - | - | -
KLMA 30269 M8 GLNG Golgi N linked glycosylation III sec MPoLII complex | 15.6 GDP-alpha-D-mannose[Golgi] + KLMA 30269 M8 GNG G2[Golgi] → 15.6 GDP[Golgi] + KLMA 30269 M8 GNG G3[Golgi] | Golgi | - | - | -
KLMA 30269 M8 GLNG Golgi N linked glycosylation II sec Mnn1p Mnn2p Mnn5p complex | 2 GDP-alpha-D-mannose[Golgi] + KLMA 30269 M8 GNG G3[Golgi] → 2 GDP[Golgi] + KLMA 30269 M8 GNG G4[Golgi] | Golgi | - | - | -
KLMA_30269_M8_GNG_G4 Mature | KLMA 30269 M8 GNG G4[Golgi] → KLMA 30269 M8 GNG G4 mature[Golgi] | Golgi | - | - | -
KLMA_30274_ERAD2B | KLMA_30274_misf → KLMA_30274_misf_G1 | endoplasmic reticulum | - | - | -
KLMA_30274_ER no real function3 | KLMA_30274_misf_G1 → KLMA_30274_misf_G2 | endoplasmic reticulum | - | - | -
KLMA_30274_ER no real function4 | KLMA_30274_misf_G2 → KLMA_30274_misf_G3 | endoplasmic reticulum | - | - | -
KLMA 30274 GPImisfoldII | KLMA_30274_misf_G3 → KLMA_30274_misf_G4 | endoplasmic reticulum | - | - | -
KLMA 30274 sec Cue1p Ubc6p Ubc7p Hrd1p Hrd3p Der1p complex | KLMA_30274_misf_G4 → KLMA_30274_misf_G5 | endoplasmic reticulum | - | - | -
KLMA_30274_ERADM2_sec_Cue1p_Ubc6p_Ubc7p_Doa10p_complex | KLMA_30274_misf_G4 → KLMA_30274_misf_G5 | endoplasmic reticulum | - | - | -
KLMA 30274 ERAD sec Dsk2p Rad23p Uba1p complex | KLMA 30274 misf G6 → KLMA 30274 misfolding | cytoplasm | - | - | -
KLMA_30274_degradation_misfolding_c | KLMA 30274 misfolding → KLMA 30274 subunit | cytoplasm | - | - | -
r_KLMA_30274_subunit_degradation | 605 ATP + 605 H2O + KLMA 30274 subunit → 605 H+ + 605 ADP + 605 phosphate + 41 L-glycine + 45 L-serine + 27 L-glutamate + 16 L-glutamine + 27 L-aspartate + 32 L-alanine + 22 L-asparagine + 13 L-arginine + 29 L-threonine + 2 L-cysteine + 2 L-tryptophan + 9 L-methionine + 48 L-leucine + 38 L-valine + 23 L-isoleucine + 38 L-lysine + 17 L-proline + 11 L-histidine + 19 L-phenylalanine + 8 L-tyrosine | cytoplasm | - | - | -
KLMA_30274_cycle_accumulation | KLMA_30274_misf → KLMA_30274_misf2 | endoplasmic reticulum | - | - | -
KLMA_30274 Mature | KLMA_30274[Golgi] → KLMA 30274 mature[Golgi] | Golgi | - | - | -
KLMA_30274_mature_GLER3_final demand | KLMA_30274_mature → KLMA_30274_folding | endoplasmic reticulum | - | - | -
KLMA 30276 M9 ERAD2B | KLMA_30276_M9_misf → KLMA_30276_M9_misf_G1 | endoplasmic reticulum | - | - | -
KLMA 30276 M9 GPImisfoldII | KLMA_30276_M9_misf_G3 → KLMA_30276_M9_misf_G4 | endoplasmic reticulum | - | - | -
KLMA_30276_M9_Survaliancecplx formation of misfoled protein_Yos9p_Hrd3p_Hrd1p_Usa1p_Der1p | KLMA_30276_M9_misf_G4 → KLMA_30276_M9_misf_G5 | endoplasmic reticulum | - | - | -
KLMA_30276_degradation_misfolding_c | KLMA 30276 misfolding → KLMA 30276 subunit | cytoplasm | - | - | -
r_KLMA_30276_subunit_degradation | 730 ATP + 730 H2O + KLMA 30276 subunit → 730 H+ + 730 ADP + 730 phosphate + 40 L-glycine + 48 L-serine + 18 L-glutamate + 13 L-glutamine + 12 L-aspartate + 49 L-alanine + 13 L-asparagine + 22 L-arginine + 36 L-threonine + 11 L-cysteine + 14 L-tryptophan + 14 L-methionine + 60 L-leucine + 58 L-valine + 55 L-isoleucine + 31 L-lysine + 14 L-proline + 10 L-histidine + 23 L-phenylalanine + 22 L-tyrosine | cytoplasm | - | - | -
KLMA 30276 M9 cycle accumulation | KLMA_30276_M9_misf → KLMA_30276_M9_misf2 | endoplasmic reticulum | - | - | -
KLMA 30276 M8 GLNG Golgi N linked glycosylation I sec Och1p complex | GDP-alpha-D-mannose[Golgi] + KLMA 30276 M8[Golgi] → GDP[Golgi] + KLMA 30276 M8 GNG G1[Golgi] | Golgi | - | - | -
KLMA 30276 M8 GLNG Golgi N linked glycosylation II sec MPOLI complex | GDP-alpha-D-mannose[Golgi] + KLMA 30276 M8 GNG G1[Golgi] → GDP[Golgi] + KLMA 30276 M8 GNG G2[Golgi] | Golgi | - | - | -
KLMA 30276 M8 GLNG Golgi N linked glycosylation III sec MPoLII complex | 7.8 GDP-alpha-D-mannose[Golgi] + KLMA 30276 M8 GNG G2[Golgi] → 7.8 GDP[Golgi] + KLMA 30276 M8 GNG G3[Golgi] | Golgi | - | - | -
KLMA 30276 M8 GLNG Golgi N linked glycosylation II sec Mnn1p Mnn2p Mnn5p complex | GDP-alpha-D-mannose[Golgi] + KLMA 30276 M8 GNG G3[Golgi] → GDP[Golgi] + KLMA 30276 M8 GNG G4[Golgi] | Golgi | - | - | -
KLMA_30276_M8_GNG_G4 Mature | KLMA 30276 M8 GNG G4[Golgi] → KLMA 30276 M8 GNG G4 mature[Golgi] | Golgi | - | - | -
KLMA 30281 M9 ERAD2B | KLMA_30281_M9_misf → KLMA_30281_M9_misf_G1 | endoplasmic reticulum | - | - | -
KLMA 30281 M9 GPImisfoldII | KLMA_30281_M9_misf_G3 → KLMA_30281_M9_misf_G4 | endoplasmic reticulum | - | - | -
KLMA_30281_M9_Survaliancecplx formation of misfoled protein_Yos9p_Hrd3p_Hrd1p_Usa1p_Der1p | KLMA_30281_M9_misf_G4 → KLMA_30281_M9_misf_G5 | endoplasmic reticulum | - | - | -
KLMA_30281_degradation_misfolding_c | KLMA 30281 misfolding → KLMA 30281 subunit | cytoplasm | - | - | -
r_KLMA_30281_subunit_degradation | 656 ATP + 656 H2O + KLMA 30281 subunit → 656 H+ + 656 ADP + 656 phosphate + 38 L-glycine + 47 L-serine + 38 L-glutamate + 21 L-glutamine + 22 L-aspartate + 29 L-alanine + 22 L-asparagine + 15 L-arginine + 34 L-threonine + 11 L-cysteine + 5 L-tryptophan + 8 L-methionine + 51 L-leucine + 38 L-valine + 18 L-isoleucine + 33 L-lysine + 31 L-proline + 12 L-histidine + 19 L-phenylalanine + 14 L-tyrosine | cytoplasm | - | - | -
KLMA 30281 M9 cycle accumulation | KLMA_30281_M9_misf → KLMA_30281_M9_misf2 | endoplasmic reticulum | - | - | -
KLMA 30281 M8 GLNG Golgi N linked glycosylation I sec Och1p complex | 3 GDP-alpha-D-mannose[Golgi] + KLMA 30281 M8[Golgi] → 3 GDP[Golgi] + KLMA 30281 M8 GNG G1[Golgi] | Golgi | - | - | -
KLMA 30281 M8 GLNG Golgi N linked glycosylation II sec MPOLI complex | 3 GDP-alpha-D-mannose[Golgi] + KLMA 30281 M8 GNG G1[Golgi] → 3 GDP[Golgi] + KLMA 30281 M8 GNG G2[Golgi] | Golgi | - | - | -
KLMA 30281 M8 GLNG Golgi N linked glycosylation III sec MPoLII complex | 23.4 GDP-alpha-D-mannose[Golgi] + KLMA 30281 M8 GNG G2[Golgi] → 23.4 GDP[Golgi] + KLMA 30281 M8 GNG G3[Golgi] | Golgi | - | - | -
KLMA 30281 M8 GLNG Golgi N linked glycosylation II sec Mnn1p Mnn2p Mnn5p complex | 3 GDP-alpha-D-mannose[Golgi] + KLMA 30281 M8 GNG G3[Golgi] → 3 GDP[Golgi] + KLMA 30281 M8 GNG G4[Golgi] | Golgi | - | - | -
KLMA_30281_M8_GNG_G4 Mature | KLMA 30281 M8 GNG G4[Golgi] → KLMA 30281 M8 GNG G4 mature[Golgi] | Golgi | - | - | -
KLMA 30281 M8 GNG G4 mature transportFromGolgiToOthercompartment | KLMA 30281 M8 GNG G4 mature[Golgi] → KLMA 30281 folding[Golgi] | Golgi | - | - | -
KLMA_30292 folding into m | KLMA 30292 peptide → KLMA 30292 folding | mitochondrion | - | - | -
KLMA_30292 Misfolding | KLMA 30292 folding → KLMA 30292 misfolding | mitochondrion | - | - | -
KLMA_30292 Misfolding | KLMA 30292 misfolding → KLMA 30292 subunit | mitochondrion | - | - | -
KLMA_30300 folding into n | KLMA 30300 peptide → KLMA 30300 folding | nucleus | - | - | -
KLMA_30300 Misfolding | KLMA 30300 folding → KLMA 30300 misfolding | nucleus | - | - | -
KLMA_30300 Misfolding | KLMA 30300 misfolding → KLMA 30300 subunit | nucleus | - | - | -
KLMA 30302 M9 ERAD2B | KLMA_30302_M9_misf → KLMA_30302_M9_misf_G1 | endoplasmic reticulum | - | - | -
KLMA 30302 M9 GPImisfoldII | KLMA_30302_M9_misf_G3 → KLMA_30302_M9_misf_G4 | endoplasmic reticulum | - | - | -
KLMA 30302 M9 sec Cue1p Ubc6p Ubc7p Hrd1p Hrd3p Der1p complex | KLMA_30302_M9_misf_G4 → KLMA_30302_M9_misf_G5 | endoplasmic reticulum | - | - | -
KLMA 30302 M9 ERADM2 sec Cue1p Ubc6p Ubc7p Doa10p complex | KLMA_30302_M9_misf_G4 → KLMA_30302_M9_misf_G5 | endoplasmic reticulum | - | - | -
KLMA_30302_degradation_misfolding_c | KLMA 30302 misfolding → KLMA 30302 subunit | cytoplasm | - | - | -
r_KLMA_30302_subunit_degradation | 1277 ATP + 1277 H2O + KLMA 30302 subunit → 1277 H+ + 1277 ADP + 1277 phosphate + 58 L-glycine + 81 L-serine + 32 L-glutamate + 41 L-glutamine + 47 L-aspartate + 53 L-alanine + 45 L-asparagine + 30 L-arginine + 55 L-threonine + 19 L-cysteine + 21 L-tryptophan + 24 L-methionine + 124 L-leucine + 62 L-valine + 89 L-isoleucine + 43 L-lysine + 37 L-proline + 22 L-histidine + 68 L-phenylalanine + 33 L-tyrosine | cytoplasm | - | - | -
KLMA 30302 M9 cycle accumulation | KLMA_30302_M9_misf → KLMA_30302_M9_misf2 | endoplasmic reticulum | - | - | -
KLMA 30302 M8 GLNG Golgi N linked glycosylation I sec Och1p complex | 3 GDP-alpha-D-mannose[Golgi] + KLMA 30302 M8[Golgi] → 3 GDP[Golgi] + KLMA 30302 M8 GNG G1[Golgi] | Golgi | - | - | -
KLMA 30302 M8 GLNG Golgi N linked glycosylation II sec MPOLI complex | 3 GDP-alpha-D-mannose[Golgi] + KLMA 30302 M8 GNG G1[Golgi] → 3 GDP[Golgi] + KLMA 30302 M8 GNG G2[Golgi] | Golgi | - | - | -
KLMA 30302 M8 GLNG Golgi N linked glycosylation III sec MPoLII complex | 23.4 GDP-alpha-D-mannose[Golgi] + KLMA 30302 M8 GNG G2[Golgi] → 23.4 GDP[Golgi] + KLMA 30302 M8 GNG G3[Golgi] | Golgi | - | - | -
KLMA 30302 M8 GLNG Golgi N linked glycosylation II sec Mnn1p Mnn2p Mnn5p complex | 3 GDP-alpha-D-mannose[Golgi] + KLMA 30302 M8 GNG G3[Golgi] → 3 GDP[Golgi] + KLMA 30302 M8 GNG G4[Golgi] | Golgi | - | - | -
KLMA_30302_M8_GNG_G4 Mature | KLMA 30302 M8 GNG G4[Golgi] → KLMA 30302 M8 GNG G4 mature[Golgi] | Golgi | - | - | -
KLMA 30305 M9 ERAD2B | KLMA_30305_M9_misf → KLMA_30305_M9_misf_G1 | endoplasmic reticulum | - | - | -
KLMA 30305 M9 GPImisfoldII | KLMA_30305_M9_misf_G3 → KLMA_30305_M9_misf_G4 | endoplasmic reticulum | - | - | -
KLMA_30305_M9_Survaliancecplx formation of misfoled protein_Yos9p_Hrd3p_Hrd1p_Usa1p_Der1p | KLMA_30305_M9_misf_G4 → KLMA_30305_M9_misf_G5 | endoplasmic reticulum | - | - | -
KLMA_30305_degradation_misfolding_c | KLMA 30305 misfolding → KLMA 30305 subunit | cytoplasm | - | - | -
r_KLMA_30305_subunit_degradation | 915 ATP + 915 H2O + KLMA 30305 subunit → 915 H+ + 915 ADP + 915 phosphate + 49 L-glycine + 60 L-serine + 27 L-glutamate + 14 L-glutamine + 26 L-aspartate + 78 L-alanine + 19 L-asparagine + 21 L-arginine + 49 L-threonine + 10 L-cysteine + 13 L-tryptophan + 24 L-methionine + 66 L-leucine + 61 L-valine + 61 L-isoleucine + 27 L-lysine + 25 L-proline + 7 L-histidine + 34 L-phenylalanine + 34 L-tyrosine | cytoplasm | - | - | -
KLMA 30305 M9 cycle accumulation | KLMA_30305_M9_misf → KLMA_30305_M9_misf2 | endoplasmic reticulum | - | - | -
KLMA 30305 M8 GLNG Golgi N linked glycosylation I sec Och1p complex | 2 GDP-alpha-D-mannose[Golgi] + KLMA 30305 M8[Golgi] → 2 GDP[Golgi] + KLMA 30305 M8 GNG G1[Golgi] | Golgi | - | - | -
KLMA 30305 M8 GLNG Golgi N linked glycosylation II sec MPOLI complex | 2 GDP-alpha-D-mannose[Golgi] + KLMA 30305 M8 GNG G1[Golgi] → 2 GDP[Golgi] + KLMA 30305 M8 GNG G2[Golgi] | Golgi | - | - | -
KLMA 30305 M8 GLNG Golgi N linked glycosylation III sec MPoLII complex | 15.6 GDP-alpha-D-mannose[Golgi] + KLMA 30305 M8 GNG G2[Golgi] → 15.6 GDP[Golgi] + KLMA 30305 M8 GNG G3[Golgi] | Golgi | - | - | -
KLMA 30305 M8 GLNG Golgi N linked glycosylation II sec Mnn1p Mnn2p Mnn5p complex | 2 GDP-alpha-D-mannose[Golgi] + KLMA 30305 M8 GNG G3[Golgi] → 2 GDP[Golgi] + KLMA 30305 M8 GNG G4[Golgi] | Golgi | - | - | -
KLMA_30305_M8_GNG_G4 Mature | KLMA 30305 M8 GNG G4[Golgi] → KLMA 30305 M8 GNG G4 mature[Golgi] | Golgi | - | - | -
KLMA_30310_ERAD2B | KLMA_30310_misf → KLMA_30310_misf_G1 | endoplasmic reticulum | - | - | -
KLMA_30310_ER no real function3 | KLMA_30310_misf_G1 → KLMA_30310_misf_G2 | endoplasmic reticulum | - | - | -
KLMA_30310_ER no real function4 | KLMA_30310_misf_G2 → KLMA_30310_misf_G3 | endoplasmic reticulum | - | - | -
KLMA 30310 GPImisfoldII | KLMA_30310_misf_G3 → KLMA_30310_misf_G4 | endoplasmic reticulum | - | - | -
KLMA_30310_Survaliancecplx formation of misfoled protein_Yos9p_Hrd3p_Hrd1p_Usa1p_Der1p | KLMA_30310_misf_G4 → KLMA_30310_misf_G5 | endoplasmic reticulum | - | - | -
KLMA 30310 ERAD sec Dsk2p Rad23p Uba1p complex | KLMA 30310 misf G6 → KLMA 30310 misfolding | cytoplasm | - | - | -
KLMA_30310_degradation_misfolding_c | KLMA 30310 misfolding → KLMA 30310 subunit | cytoplasm | - | - | -
r_KLMA_30310_subunit_degradation | 640 ATP + 640 H2O + KLMA 30310 subunit → 640 H+ + 640 ADP + 640 phosphate + 48 L-glycine + 36 L-serine + 12 L-glutamate + 10 L-glutamine + 18 L-aspartate + 42 L-alanine + 18 L-asparagine + 19 L-arginine + 28 L-threonine + 11 L-cysteine + 10 L-tryptophan + 12 L-methionine + 60 L-leucine + 37 L-valine + 40 L-isoleucine + 22 L-lysine + 19 L-proline + 5 L-histidine + 28 L-phenylalanine + 19 L-tyrosine | cytoplasm | - | - | -
KLMA_30310_cycle_accumulation | KLMA_30310_misf → KLMA_30310_misf2 | endoplasmic reticulum | - | - | -
KLMA_30310 Mature | KLMA_30310[Golgi] → KLMA 30310 mature[Golgi] | Golgi | - | - | -
KLMA_30312 folding into m | KLMA 30312 peptide → KLMA 30312 folding | mitochondrion | - | - | -
KLMA_30312 Misfolding | KLMA 30312 folding → KLMA 30312 misfolding | mitochondrion | - | - | -
KLMA_30312 Misfolding | KLMA 30312 misfolding → KLMA 30312 subunit | mitochondrion | - | - | -
KLMA_30325 folding into p | KLMA 30325 peptide → KLMA 30325 folding | peroxisome | - | - | -
KLMA_30325 Misfolding | KLMA 30325 folding → KLMA 30325 misfolding | peroxisome | - | - | -
KLMA_30325 Misfolding | KLMA 30325 misfolding → KLMA 30325 subunit | peroxisome | - | - | -
KLMA_30327_ERAD2B | KLMA_30327_misf → KLMA_30327_misf_G1 | endoplasmic reticulum | - | - | -
KLMA_30327_ER no real function3 | KLMA_30327_misf_G1 → KLMA_30327_misf_G2 | endoplasmic reticulum | - | - | -
KLMA_30327_ER no real function4 | KLMA_30327_misf_G2 → KLMA_30327_misf_G3 | endoplasmic reticulum | - | - | -
KLMA 30327 GPImisfoldII | KLMA_30327_misf_G3 → KLMA_30327_misf_G4 | endoplasmic reticulum | - | - | -
KLMA 30327 sec Cue1p Ubc6p Ubc7p Hrd1p Hrd3p Der1p complex | KLMA_30327_misf_G4 → KLMA_30327_misf_G5 | endoplasmic reticulum | - | - | -
KLMA_30327_ERADM2_sec_Cue1p_Ubc6p_Ubc7p_Doa10p_complex | KLMA_30327_misf_G4 → KLMA_30327_misf_G5 | endoplasmic reticulum | - | - | -
KLMA 30327 ERAD sec Dsk2p Rad23p Uba1p complex | KLMA 30327 misf G6 → KLMA 30327 misfolding | cytoplasm | - | - | -
KLMA_30327_degradation_misfolding_c | KLMA 30327 misfolding → KLMA 30327 subunit | cytoplasm | - | - | -
r_KLMA_30327_subunit_degradation | 932 ATP + 932 H2O + KLMA 30327 subunit → 932 H+ + 932 ADP + 932 phosphate + 35 L-glycine + 57 L-serine + 40 L-glutamate + 19 L-glutamine + 39 L-aspartate + 48 L-alanine + 32 L-asparagine + 42 L-arginine + 38 L-threonine + 8 L-cysteine + 6 L-tryptophan + 16 L-methionine + 68 L-leucine + 57 L-valine + 55 L-isoleucine + 53 L-lysine + 37 L-proline + 19 L-histidine + 30 L-phenylalanine + 19 L-tyrosine | cytoplasm | - | - | -
KLMA_30327_cycle_accumulation | KLMA_30327_misf → KLMA_30327_misf2 | endoplasmic reticulum | - | - | -
KLMA_30327 Mature | KLMA_30327[Golgi] → KLMA 30327 mature[Golgi] | Golgi | - | - | -
KLMA_30327_mature_GLER3_final demand | KLMA_30327_mature → KLMA_30327_folding | endoplasmic reticulum | - | - | -
KLMA_30348_ERAD2B | KLMA_30348_misf → KLMA_30348_misf_G1 | endoplasmic reticulum | - | - | -
KLMA_30348_ER no real function3 | KLMA_30348_misf_G1 → KLMA_30348_misf_G2 | endoplasmic reticulum | - | - | -
KLMA_30348_ER no real function4 | KLMA_30348_misf_G2 → KLMA_30348_misf_G3 | endoplasmic reticulum | - | - | -
KLMA 30348 GPImisfoldII | KLMA_30348_misf_G3 → KLMA_30348_misf_G4 | endoplasmic reticulum | - | - | -
KLMA 30348 sec Cue1p Ubc6p Ubc7p Hrd1p Hrd3p Der1p complex | KLMA_30348_misf_G4 → KLMA_30348_misf_G5 | endoplasmic reticulum | - | - | -
KLMA_30348_ERADM2_sec_Cue1p_Ubc6p_Ubc7p_Doa10p_complex | KLMA_30348_misf_G4 → KLMA_30348_misf_G5 | endoplasmic reticulum | - | - | -
KLMA 30348 ERAD sec Dsk2p Rad23p Uba1p complex | KLMA 30348 misf G6 → KLMA 30348 misfolding | cytoplasm | - | - | -
KLMA_30348_degradation_misfolding_c | KLMA 30348 misfolding → KLMA 30348 subunit | cytoplasm | - | - | -
r_KLMA_30348_subunit_degradation | 401 ATP + 401 H2O + KLMA 30348 subunit → 401 H+ + 401 ADP + 401 phosphate + 27 L-glycine + 16 L-serine + 16 L-glutamate + 9 L-glutamine + 7 L-aspartate + 35 L-alanine + 12 L-asparagine + 13 L-arginine + 14 L-threonine + 6 L-cysteine + 6 L-tryptophan + 13 L-methionine + 25 L-leucine + 23 L-valine + 20 L-isoleucine + 9 L-lysine + 19 L-proline + 8 L-histidine + 21 L-phenylalanine + 11 L-tyrosine | cytoplasm | - | - | -
KLMA_30348_cycle_accumulation | KLMA_30348_misf → KLMA_30348_misf2 | endoplasmic reticulum | - | - | -
KLMA_30348 Mature | KLMA_30348[Golgi] → KLMA 30348 mature[Golgi] | Golgi | - | - | -
KLMA 30349 OG M1 M9 ERAD2B | KLMA_30349_OG_M1_M9_misf → KLMA_30349_OG_M1_M9_misf_G1 | endoplasmic reticulum | - | - | -
KLMA 30349 OG M1 M9 GPImisfoldII | KLMA_30349_OG_M1_M9_misf_G3 → KLMA_30349_OG_M1_M9_misf_G4 | endoplasmic reticulum | - | - | -
KLMA_30349_OG_M1_M9_Survaliancecplx formation of misfoled protein_Yos9p_Hrd3p_Hrd1p_Usa1p_Der1p | KLMA_30349_OG_M1_M9_misf_G4 → KLMA_30349_OG_M1_M9_misf_G5 | endoplasmic reticulum | - | - | -
KLMA_30349_degradation_misfolding_c | KLMA 30349 misfolding → KLMA 30349 subunit | cytoplasm | - | - | -
r_KLMA_30349_subunit_degradation | 566 ATP + 566 H2O + KLMA 30349 subunit → 566 H+ + 566 ADP + 566 phosphate + 24 L-glycine + 28 L-serine + 31 L-glutamate + 12 L-glutamine + 33 L-aspartate + 21 L-alanine + 25 L-asparagine + 17 L-arginine + 23 L-threonine + 8 L-cysteine + 11 L-tryptophan + 5 L-methionine + 23 L-leucine + 21 L-valine + 23 L-isoleucine + 32 L-lysine + 29 L-proline + 12 L-histidine + 33 L-phenylalanine + 26 L-tyrosine | cytoplasm | - | - | -
KLMA 30349 OG M1 M9 cycle accumulation | KLMA_30349_OG_M1_M9_misf → KLMA_30349_OG_M1_M9_misf2 | endoplasmic reticulum | - | - | -
KLMA 30349 OG M1 M8 GLNG Golgi N linked glycosylation I sec Och1p complex | GDP-alpha-D-mannose[Golgi] + KLMA 30349 OG M1 M8[Golgi] → GDP[Golgi] + KLMA 30349 OG M1 M8 GNG G1[Golgi] | Golgi | - | - | -
KLMA 30349 OG M1 M8 GLNG Golgi N linked glycosylation II sec MPOLI complex | GDP-alpha-D-mannose[Golgi] + KLMA 30349 OG M1 M8 GNG G1[Golgi] → GDP[Golgi] + KLMA 30349 OG M1 M8 GNG G2[Golgi] | Golgi | - | - | -
KLMA 30349 OG M1 M8 GLNG Golgi N linked glycosylation III sec MPoLII complex | 7.8 GDP-alpha-D-mannose[Golgi] + KLMA 30349 OG M1 M8 GNG G2[Golgi] → 7.8 GDP[Golgi] + KLMA 30349 OG M1 M8 GNG G3[Golgi] | Golgi | - | - | -
KLMA 30349 OG M1 M8 GLNG Golgi N linked glycosylation II sec Mnn1p Mnn2p Mnn5p complex | GDP-alpha-D-mannose[Golgi] + KLMA 30349 OG M1 M8 GNG G3[Golgi] → GDP[Golgi] + KLMA 30349 OG M1 M8 GNG G4[Golgi] | Golgi | - | - | -
KLMA 30349 OG M1 M8 GNG G4 GLOG Golgi O linked manosylation I sec Kre2p ktr1p ktr3p complex | 6 GDP-alpha-D-mannose[Golgi] + KLMA 30349 OG M1 M8 GNG G4[Golgi] → 6 GDP[Golgi] + KLMA 30349 OG M1 M8 GNG G4 GOG G1[Golgi] | Golgi | - | - | -
KLMA 30349 OG M1 M8 GNG G4 GLOG Golgi O linked manosylation II sec Mnn1p complex | 4 GDP-alpha-D-mannose[Golgi] + KLMA 30349 OG M1 M8 GNG G4 GOG G1[Golgi] → 4 GDP[Golgi] + KLMA 30349 OG M1 M8 GNG G4 GOG G2[Golgi] | Golgi | - | - | -
KLMA_30349_OG_M1_M8_GNG_G4_GOG_G2 Mature | KLMA 30349 OG M1 M8 GNG G4 GOG G2[Golgi] → KLMA 30349 OG M1 M8 GNG G4 GOG G2 mature[Golgi] | Golgi | - | - | -
KLMA 30349 OG M1 M8 GNG G4 GOG G2 mature transportFromGolgiToOthercompartment | KLMA 30349 OG M1 M8 GNG G4 GOG G2 mature[Golgi] → KLMA 30349 folding[Golgi] | Golgi | - | - | -
KLMA_30352_ERAD2B | KLMA_30352_misf → KLMA_30352_misf_G1 | endoplasmic reticulum | - | - | -
KLMA_30352_ER no real function3 | KLMA_30352_misf_G1 → KLMA_30352_misf_G2 | endoplasmic reticulum | - | - | -
KLMA_30352_ER no real function4 | KLMA_30352_misf_G2 → KLMA_30352_misf_G3 | endoplasmic reticulum | - | - | -
KLMA 30352 GPImisfoldII | KLMA_30352_misf_G3 → KLMA_30352_misf_G4 | endoplasmic reticulum | - | - | -
KLMA_30352_Survaliancecplx formation of misfoled protein_Yos9p_Hrd3p_Hrd1p_Usa1p_Der1p | KLMA_30352_misf_G4 → KLMA_30352_misf_G5 | endoplasmic reticulum | - | - | -
KLMA 30352 ERAD sec Dsk2p Rad23p Uba1p complex | KLMA 30352 misf G6 → KLMA 30352 misfolding | cytoplasm | - | - | -
KLMA_30352_degradation_misfolding_c | KLMA 30352 misfolding → KLMA 30352 subunit | cytoplasm | - | - | -
r_KLMA_30352_subunit_degradation | 1075 ATP + 1075 H2O + KLMA 30352 subunit → 1075 H+ + 1075 ADP + 1075 phosphate + 55 L-glycine + 89 L-serine + 30 L-glutamate + 20 L-glutamine + 43 L-aspartate + 41 L-alanine + 57 L-asparagine + 45 L-arginine + 39 L-threonine + 15 L-cysteine + 8 L-tryptophan + 18 L-methionine + 77 L-leucine + 53 L-valine + 75 L-isoleucine + 34 L-lysine + 27 L-proline + 9 L-histidine + 57 L-phenylalanine + 36 L-tyrosine | cytoplasm | - | - | -
KLMA_30352_cycle_accumulation | KLMA_30352_misf → KLMA_30352_misf2 | endoplasmic reticulum | - | - | -
KLMA_30352 Mature | KLMA_30352[Golgi] → KLMA 30352 mature[Golgi] | Golgi | - | - | -
KLMA 30357 M9 ERAD2B | KLMA_30357_M9_misf → KLMA_30357_M9_misf_G1 | endoplasmic reticulum | - | - | -
KLMA 30357 M9 GPImisfoldII | KLMA_30357_M9_misf_G3 → KLMA_30357_M9_misf_G4 | endoplasmic reticulum | - | - | -
KLMA 30357 M9 sec Cue1p Ubc6p Ubc7p Hrd1p Hrd3p Der1p complex | KLMA_30357_M9_misf_G4 → KLMA_30357_M9_misf_G5 | endoplasmic reticulum | - | - | -
KLMA 30357 M9 ERADM2 sec Cue1p Ubc6p Ubc7p Doa10p complex | KLMA_30357_M9_misf_G4 → KLMA_30357_M9_misf_G5 | endoplasmic reticulum | - | - | -
KLMA_30357_degradation_misfolding_c | KLMA 30357 misfolding → KLMA 30357 subunit | cytoplasm | - | - | -
r_KLMA_30357_subunit_degradation | 422 ATP + 422 H2O + KLMA 30357 subunit → 422 H+ + 422 ADP + 422 phosphate + 22 L-glycine + 30 L-serine + 15 L-glutamate + 7 L-glutamine + 9 L-aspartate + 29 L-alanine + 16 L-asparagine + 13 L-arginine + 21 L-threonine + 3 L-cysteine + 3 L-tryptophan + 5 L-methionine + 36 L-leucine + 23 L-valine + 24 L-isoleucine + 29 L-lysine + 11 L-proline + 4 L-histidine + 15 L-phenylalanine + 11 L-tyrosine | cytoplasm | - | - | -
KLMA 30357 M9 cycle accumulation | KLMA_30357_M9_misf → KLMA_30357_M9_misf2 | endoplasmic reticulum | - | - | -
KLMA 30357 M8 GLNG Golgi N linked glycosylation I sec Och1p complex | GDP-alpha-D-mannose[Golgi] + KLMA 30357 M8[Golgi] → GDP[Golgi] + KLMA 30357 M8 GNG G1[Golgi] | Golgi | - | - | -
KLMA 30357 M8 GLNG Golgi N linked glycosylation II sec MPOLI complex | GDP-alpha-D-mannose[Golgi] + KLMA 30357 M8 GNG G1[Golgi] → GDP[Golgi] + KLMA 30357 M8 GNG G2[Golgi] | Golgi | - | - | -
KLMA 30357 M8 GLNG Golgi N linked glycosylation III sec MPoLII complex | 7.8 GDP-alpha-D-mannose[Golgi] + KLMA 30357 M8 GNG G2[Golgi] → 7.8 GDP[Golgi] + KLMA 30357 M8 GNG G3[Golgi] | Golgi | - | - | -
KLMA 30357 M8 GLNG Golgi N linked glycosylation II sec Mnn1p Mnn2p Mnn5p complex | GDP-alpha-D-mannose[Golgi] + KLMA 30357 M8 GNG G3[Golgi] → GDP[Golgi] + KLMA 30357 M8 GNG G4[Golgi] | Golgi | - | - | -
KLMA_30357_M8_GNG_G4 Mature | KLMA 30357 M8 GNG G4[Golgi] → KLMA 30357 M8 GNG G4 mature[Golgi] | Golgi | - | - | -
KLMA 30378 OG M1 M9 ERAD2B | KLMA_30378_OG_M1_M9_misf → KLMA_30378_OG_M1_M9_misf_G1 | endoplasmic reticulum | - | - | -
KLMA 30378 OG M1 M9 GPImisfoldII | KLMA_30378_OG_M1_M9_misf_G3 → KLMA_30378_OG_M1_M9_misf_G4 | endoplasmic reticulum | - | - | -
KLMA_30378_OG_M1_M9_Survaliancecplx formation of misfoled protein_Yos9p_Hrd3p_Hrd1p_Usa1p_Der1p | KLMA_30378_OG_M1_M9_misf_G4 → KLMA_30378_OG_M1_M9_misf_G5 | endoplasmic reticulum | - | - | -
KLMA_30378_degradation_misfolding_c | KLMA 30378 misfolding → KLMA 30378 subunit | cytoplasm | - | - | -
r_KLMA_30378_subunit_degradation | 967 ATP + 967 H2O + KLMA 30378 subunit → 967 H+ + 967 ADP + 967 phosphate + 47 L-glycine + 65 L-serine + 33 L-glutamate + 13 L-glutamine + 41 L-aspartate + 61 L-alanine + 21 L-asparagine + 28 L-arginine + 40 L-threonine + 4 L-cysteine + 20 L-tryptophan + 20 L-methionine + 67 L-leucine + 53 L-valine + 56 L-isoleucine + 40 L-lysine + 26 L-proline + 13 L-histidine + 55 L-phenylalanine + 42 L-tyrosine | cytoplasm | - | - | -
KLMA 30378 OG M1 M9 cycle accumulation | KLMA_30378_OG_M1_M9_misf → KLMA_30378_OG_M1_M9_misf2 | endoplasmic reticulum | - | - | -